A KEGG organism pathway
Organism: Oryza sativa japonica (Japanese rice) (RAPDB) (Eukaryotes > Plants > Monocots > Grass family)
The steps and any description are KEGG's general ones. This genome's genes are matched to them by orthology.

[Reaction sequence 1]
Step 1: D-Mannose => D-Mannose 6-phosphate. ATP + D-Mannose <=> ADP + D-Mannose 6-phosphate (R01326, EC 2.7.1.1). Catalysed by hexokinase: (RAP-DB) Os01g0190400 (Os01g0190400), (RAP-DB) Os01g0722700 (Os01g0722700), (RAP-DB) Os01g0742500 (Os01g0742500), (RAP-DB) Os01g0940100 (Os01g0940100), (RAP-DB) Os05g0187100 (Os05g0187100), (RAP-DB) Os05g0522500 (Os05g0522500), Os07g0197100, (RAP-DB) Os07g0446800 (Os07g0446800).
Step 2: D-Mannose 6-phosphate <=> D-Mannose 1-phosphate (R01818, EC 5.4.2.8). Catalysed by phosphomannomutase: (RAP-DB) Os04g0682300 (Os04g0682300).
Step 3: D-Mannose 1-phosphate => GDP-mannose. GTP + D-Mannose 1-phosphate <=> Diphosphate + GDP-mannose (R00885, EC 2.7.7.13). Catalysed by mannose-1-phosphate guanylyltransferase: (RAP-DB) Os01g0847200 (Os01g0847200), (RAP-DB) Os03g0208900 (Os03g0208900), (RAP-DB) Os03g0268400 (Os03g0268400).

[Reaction sequence 2]
Step 1: GDP-mannose => GDP-4-dehydro-6-deoxy-D-mannose. GDP-mannose <=> GDP-4-dehydro-6-deoxy-D-mannose + H2O (R00888, EC 4.2.1.47). Catalysed by GDPmannose 4,6-dehydratase: (RAP-DB) Os06g0137700 (Os06g0137700).
Step 2: GDP-4-dehydro-6-deoxy-D-mannose => GDP-L-fucose. GDP-L-fucose + NADP+ <=> GDP-4-dehydro-6-deoxy-D-mannose + NADPH + H+ (R05692, EC 1.1.1.271). Catalysed by GDP-L-fucose synthase: (RAP-DB) Os06g0652300 (Os06g0652300), (RAP-DB) Os06g0652400 (Os06g0652400).

[Further reactions]
  D-Fructose 6-phosphate <=> D-Mannose 6-phosphate. D-Mannose 6-phosphate <=> D-Fructose 6-phosphate (R00772, EC 5.3.1.8). Catalysed by mannose-6-phosphate isomerase: (RAP-DB) Os01g0127900 (Os01g0127900), Os09g0389000, (RAP-DB) Os11g0600900 (Os11g0600900).
  D-Fructose => D-Fructose 6-phosphate. ATP + D-Fructose <=> ADP + D-Fructose 6-phosphate (R00760, EC 2.7.1.1, 2.7.1.4). Catalysed by hexokinase: (RAP-DB) Os01g0190400, (RAP-DB) Os01g0722700, (RAP-DB) Os01g0742500, (RAP-DB) Os01g0940100, (RAP-DB) Os05g0187100, (RAP-DB) Os05g0522500, Os07g0197100, (RAP-DB) Os07g0446800; fructokinase: (RAP-DB) Os01g0894300 (Os01g0894300), (RAP-DB) Os06g0232200 (Os06g0232200), (RAP-DB) Os08g0113100 (Os08g0113100).
  D-Fructose 6-phosphate => D-Fructose 1,6-bisphosphate. ATP + D-Fructose 6-phosphate <=> ADP + D-Fructose 1,6-bisphosphate (R00756, EC 2.7.1.11). Catalysed by 6-phosphofructokinase 1: Os01g0191700, Os04g0469500, Os05g0194900, Os05g0524400, Os08g0439000, Os09g0415800, Os09g0479800, Os10g0405600.
  D-Fructose 1,6-bisphosphate => D-Fructose 6-phosphate. D-Fructose 1,6-bisphosphate + H2O <=> D-Fructose 6-phosphate + Orthophosphate (R00762, EC 3.1.3.11). Catalysed by fructose-1,6-bisphosphatase I: Os01g0866400, Os03g0267300, Os06g0664200.
  D-Fructose 6-phosphate <=> D-Fructose 1,6-bisphosphate. Diphosphate + D-Fructose 6-phosphate <=> Orthophosphate + D-Fructose 1,6-bisphosphate (R00764, EC 2.7.1.90). Catalysed by diphosphate-dependent phosphofructokinase: Os02g0714200, Os06g0247500, Os06g0326400, Os08g0345700.
  D-Fructose 1,6-bisphosphate <=> D-Glyceraldehyde 3-phosphate. D-Fructose 1,6-bisphosphate <=> Glycerone phosphate + D-Glyceraldehyde 3-phosphate (R01068, EC 4.1.2.13). Catalysed by fructose-bisphosphate aldolase, class I: Os01g0118000, Os01g0905800, Os05g0402700, Os06g0608700, Os08g0120600, Os11g0171300.
  D-Glyceraldehyde 3-phosphate <=> Glycerone phosphate (R01015, EC 5.3.1.1). Catalysed by triosephosphate isomerase (TIM): Os01g0147900, Os01g0841600, Os09g0535000.
  beta-D-Fructose 2,6-bisphosphate => D-Fructose 6-phosphate. beta-D-Fructose 2,6-bisphosphate + H2O <=> D-Fructose 6-phosphate + Orthophosphate (R00763, EC 3.1.3.46). Catalysed by 6-phosphofructo-2-kinase / fructose-2,6-biphosphatase 3: Os05g0164100.
  D-Fructose 1-phosphate <=> Glycerone phosphate + D-Glyceraldehyde (R02568, EC 4.1.2.13). Catalysed by fructose-bisphosphate aldolase, class I: Os01g0118000, Os01g0905800, Os05g0402700, Os06g0608700, Os08g0120600, Os11g0171300.
  beta-D-Fructose 2,6-bisphosphate => beta-D-Fructose 6-phosphate. beta-D-Fructose 2,6-bisphosphate + H2O <=> beta-D-Fructose 6-phosphate + Orthophosphate (R02731, EC 3.1.3.46). Catalysed by 6-phosphofructo-2-kinase / fructose-2,6-biphosphatase 3: Os05g0164100.
  1,4-beta-D-Mannan => D-Mannose. 1,4-beta-D-Mannan + (n-1) H2O <=> n D-Mannose (R01332, EC 3.2.1.78). Catalysed by mannan endo-1,4-beta-mannosidase: Os01g0663300, Os01g0746700, Os02g0766900, Os03g0828500, Os12g0117250.
  ADP-mannose => D-Mannose 1-phosphate. ADP-mannose + H2O <=> AMP + D-Mannose 1-phosphate (R02677, EC 3.6.1.21). Catalysed by ADP-sugar diphosphatase: (RAP-DB) Os06g0129700 (Os06g0129700).
  D-Sorbitol <=> D-Fructose. D-Sorbitol + NAD+ <=> D-Fructose + NADH + H+ (R00875, EC 1.1.1.14). Catalysed by L-iditol 2-dehydrogenase: Os08g0545200.
  alpha-D-Glucose <=> D-Fructose (R00878, EC 5.3.1.5). Catalysed by xylose isomerase: Os07g0669100.

The pathway described above: Fructose and mannose metabolism - Oryza sativa japonica (Japanese rice) (RAPDB)
KEGG pathway dosa00051
Class: Metabolism > Carbohydrate metabolism

[Modules complete in this genome]
  Ascorbate biosynthesis, plants, fructose-6P => ascorbate (M00114)
  GDP-L-Fuc biosynthesis, GDP-Man => GDP-L-Fuc (M01016)
  GDP-Man biosynthesis, Man => GDP-Man (M01015)
  GDP-Man biosynthesis, Fru-6P => GDP-Man (M01000)
